A KEGG organism pathway
Organism: Cupriavidus sp. DF5525 (Prokaryotes > Bacteria > Betaproteobacteria > Cupriavidus)
Derived from the reference map by orthology, which does not show that the pathway is active here.
Only part of this genome's gene assignments is listed here.

## Reactions
* 2-Fluorobenzoate => 2-Fluorocyclohexadiene-cis,cis-1,2-diol-1-carboxylate. 2-Fluorobenzoate + NADH + H+ + Oxygen <=> 2-Fluorocyclohexadiene-cis,cis-1,2-diol-1-carboxylate + NAD+ (R08100, EC 1.14.12.10). Catalysed by benzoate/toluate 1,2-dioxygenase subunit beta: benB (ABNX08_040785).
* 2-Fluorobenzoate => 6-Fluorocyclohexadiene-cis,cis-1,2-diol-1-carboxylate. 2-Fluorobenzoate + NADH + H+ + Oxygen <=> 6-Fluorocyclohexadiene-cis,cis-1,2-diol-1-carboxylate + NAD+ (R08101, EC 1.14.12.10). Catalysed by benzoate/toluate 1,2-dioxygenase subunit beta: benB.
* 2-Fluoro-cis,cis-muconate <=> 5-Fluoromuconolactone (R08119, EC 5.5.1.7). Catalysed by chloromuconate cycloisomerase: ABNX08_042850, ABNX08_042915.
* 3-Fluorobenzoate => 3-Fluorocyclohexadiene-cis,cis-1,2-diol-1-carboxylate. 3-Fluorobenzoate + NADH + Oxygen + H+ <=> 3-Fluorocyclohexadiene-cis,cis-1,2-diol-1-carboxylate + NAD+ (R08108, EC 1.14.12.10). Catalysed by benzoate/toluate 1,2-dioxygenase subunit beta: benB.
* 3-Fluorobenzoate => 5-Fluorocyclohexadiene-cis,cis-1,2-diol-1-carboxylate. 3-Fluorobenzoate + NADH + H+ + Oxygen <=> 5-Fluorocyclohexadiene-cis,cis-1,2-diol-1-carboxylate + NAD+ (R08109, EC 1.14.12.10). Catalysed by benzoate/toluate 1,2-dioxygenase subunit beta: benB.
* 4-Fluorobenzoate => 4-Fluorocyclohexadiene-cis,cis-1,2-diol-1-carboxylate. 4-Fluorobenzoate + NADH + H+ + Oxygen <=> 4-Fluorocyclohexadiene-cis,cis-1,2-diol-1-carboxylate + NAD+ (R08110, EC 1.14.12.10). Catalysed by benzoate/toluate 1,2-dioxygenase subunit beta: benB.

The pathway described above: Fluorobenzoate degradation - Cupriavidus sp. DF5525
KEGG pathway cupd00364
Class: Metabolism > Xenobiotics biodegradation and metabolism
